reduced_model_S24 (LewisLabUCSD/iCHO3K): GLYCEROPHOSPHOLIPID METABOLISM
Organism: an organism or community that the file does not name
69 reactions and 114 genes.

- atp c10h12n5o13p3 + glycerol => H+ + adp c10h12n5o10p2 + glycerol 3-phosphate in the mitochondrion. glycerol kinase (EC 2.7.1.30), encoded by Gk5.
- glycerol 3-phosphate + cytidine-5'-diphosphate-diacylglycerol => H+ + cmp c9h12n3o8p + phosphatidyl glycerol phosphate in the mitochondrion. CDP-Diacylglycerol-Glycerol-3-Phosphate 3-Phosphatidyltransferase, encoded by Pgs1.
- glycerol 3-phosphate + rtotalcoa => CoA + lysophosphatidic acid in the mitochondrion. glycerol-3-phosphate acyltransferase, encoded by Gpam or Gpat2.
- rtotal2coa + lysophosphatidic acid => CoA + phosphatidate(2-) in the mitochondrion. 1-acylglycerol-3-phosphate O-acyltransferase 1, encoded by Agpat5 or Gpat2 or Agpat4 or Abhd5 or Mboat2 or Gpat3 or Agpat2 or Agpat1 or Agpat5 or Agpat3 or Lclat1.
- H+ + ctp c9h12n3o14p3 + phosphatidate(2-) => diphosphate + cytidine-5'-diphosphate-diacylglycerol in the mitochondrion. phosphatidate cytidylyltransferase, encoded by Cds1 or Cds2.
- 2 H+ + 2 NADPH + palmitoyl-coa (n-c16:0coa) => CoA + 2 NADP+ + hexadecanol in the peroxisome. Formate Dehydrogenase, encoded by LOC100758702 or Far1.
- Dihydroxyacetone phosphate acyl ester + hexadecanol => hexadecanoate (n-c16:0) + o-alkylglycerone phosphate(2-) in the peroxisome. 1-Acyl-Glycerone-3-Phosphate:Long-Chain-Alcohol O-3-Phospho-2-Oxopropanyltransferase, encoded by Agps.
- atp c10h12n5o13p3 + dihydroxyacetone => H+ + adp c10h12n5o10p2 + dihydroxyacetone phosphate in the extracellular space. ATP:Glycerone Phosphotransferase, encoded by Tkfc.
- 3 s-adenosyl-l-methionine + phosphatidylethanolamine => 3 H+ + 3 s-adenosyl-l-homocysteine + phosphatidylcholine in the endoplasmic reticulum. phosphatidylethanolamine N-methyltransferase, encoded by Pemt.
- h2o + phosphatidylcholine => H+ + choline c5h14no + phosphatidate(2-) in the endoplasmic reticulum. choline phosphatase, encoded by Pld1 or Pld2 or Pld3 or Pld4.
- h2o + phosphatidylcholine => H+ + lysophosphatidylcholine + r total 2 position in the extracellular space. Phospholipase A2, extracellular, encoded by Pla2g5 or Pla2g12a or Pla2g2f or Pla2g2d or Pla2g10 or Pla2g2e or Pla2g4e or Pla2g2a or Pla2g3 or Pla2g4b.
- H+ + phosphatidylserine => co2 + phosphatidylethanolamine in the mitochondrion. Phosphatidylserine decarboxylase, encoded by Pisd.
- 3 s-adenosyl-l-methionine + phosphatidylethanolamine => 3 H+ + 3 s-adenosyl-l-homocysteine + phosphatidylcholine in the mitochondrion. phosphatidylethanolamine N-methyltransferase, encoded by Pemt.
- atp c10h12n5o13p3 + Diacylglycerol => H+ + adp c10h12n5o10p2 + phosphatidate(2-) in the mitochondrion. Acylglycerol kinase, encoded by Agk.
- h2o + ganglioside gm1 => d-galactose + n-acetyl-beta-d-galactosaminyl-(1->4)-[alpha-n-acetylneuraminosyl-(2->3)]-beta-d-galactosyl-beta-d-glucosyl-(1<->1)-ceramide anion in the lysosome. Beta-Galactosidase, Lysosomal, encoded by (Ctsa and Glb1 and Galns and Neu1 and Psap) or (Ctsa and Glb1 and Galns and Neu1 and Gm2a) or (Ctsa and Glb1 and Psap) or (Ctsa and Glb1 and Gm2a).
- h2o + n-acetyl-beta-d-galactosaminyl-(1->4)-[alpha-n-acetylneuraminosyl-(2->3)]-beta-d-galactosyl-beta-d-glucosyl-(1<->1)-ceramide anion => n-acetyl-d-galactosamine + alpha-n-acetylneuraminosyl-(2->3)-beta-d-galactosyl-(1->4)-beta-d-glucosylceramide(1-); gm3 in the lysosome. Hexosaminidase A, Lysosomal, encoded by Hexa and (LOC100756951 or LOC100756663 or LOC100766960) and Gm2a.
- h2o + gibberellin a1(1-) => d-galactose + gibberellin a2 in the lysosome. Beta-Galactosidase, Lysosomal, encoded by (Ctsa and Glb1 and Galns and Neu1 and Psap) or (Ctsa and Glb1 and Galns and Neu1 and Gm2a) or (Ctsa and Glb1 and Psap) or (Ctsa and Glb1 and Gm2a).
- h2o + gibberellin a2 => n-acetyl-d-galactosamine + galactosyl glucosyl ceramide in the lysosome. Hexosaminidase A;Lysosomal Or Hexosaminidase B;Lysosomal, encoded by Hexa and (LOC100756951 or LOC100756663 or LOC100766960) and Gm2a.
- atp c10h12n5o13p3 + Diacylglycerol => H+ + adp c10h12n5o10p2 + phosphatidate(2-) in the cytosol. Diacylglycerol phosphate kinase, encoded by Agk.
- H+ + phosphatidate(2-) + ctp c9h12n3o14p3 => diphosphate + cytidine-5'-diphosphate-diacylglycerol in the cytosol. phosphatidate cytidylyltransferase, encoded by Cds1 or Cds2.
- glycerol 3-phosphate + cytidine-5'-diphosphate-diacylglycerol => H+ + cmp c9h12n3o8p + phosphatidyl glycerol phosphate in the cytosol. phosphatidyl-CMP: glycerophosphate phosphatidyltransferase, encoded by Pgs1.
- H+ + 1-alkyl 2-acylglycerol + cdpethanolamine c11h19n4o11p2 <=> h2o + cmp c9h12n3o8p + 1-alkyl 2-acylglycerol 3-phosphoethanolamine in the cytosol. alkyl acylglycerol phosphoethanolamine transferase, encoded by Cept1.
- cytidine-5'-diphosphate-diacylglycerol + myo-inositol <=> H+ + 1-phosphatidyl-1d-myo-inositol(1-) + cmp c9h12n3o8p in the cytosol. phosphatidylinositol synthase (Homo sapiens), encoded by Cdipt.
- atp c10h12n5o13p3 + 1-phosphatidyl-1d-myo-inositol(1-) => H+ + adp c10h12n5o10p2 + 1-phosphatidyl-1d-myo-inositol 4-phosphate(3-) in the cytosol. phosphatidylinositol 4-kinase, encoded by Pi4kb or Pi4k2a or Pi4ka.
- h2o + 1-phosphatidyl-1d-myo-inositol(1-) => H+ + r total 2 position + lysophosphatidylinositol in the cytosol. phospholipase A2 (phosphatidylinositol), encoded by Pla2g4a or Pla2g4c or Pla2g4d or Pla2g4e or Pla2g4f or Pla2g6 or Pnpla1 or Pla2g4b.
- H+ + r total 2 position + o-alkylglycerone phosphate(2-) => h2o + 1-alkyl 2-acylglycerol 3-phosphate in the cytosol. alkyl glycerol phosphate acyltransferase, encoded by Agpat1.
- h2o + 1-alkyl 2-acylglycerol 3-phosphate => phosphate + 1-alkyl 2-acylglycerol in the cytosol. alkyl glycerol phosphate hydrolase, no gene assigned.
- 1-alkyl 2-acylglycerol + cdpethanolamine c11h19n4o11p2 => cmp c9h12n3o8p + 1-alkyl 2-acylglycerol 3-phosphoethanolamine in the cytosol. CDPethanolamine:1-Alkyl-2-Acylglycerol Ethanolaminephosphotransferase, encoded by Cept1 or Selenoi.
- cdpcholine c14h25n4o11p2 + 1-alkyl 2-acylglycerol => H+ + h2o + 1-alkyl 2-acylglycerol 3-phosphocholine + cmp c9h12n3o8p in the cytosol. alkyl acylglycerol phosphocholine transferase, encoded by Cept1.
- h2o + 1-alkyl 2-acylglycerol 3-phosphocholine => H+ + 1-alkyl 2-lysoglycerol 3-phosphocholine + r total 2 position in the cytosol. Phospholipase A2 - Alkyl Acyl Pchol, encoded by Pla2g4a or Pla2g4c or Pla2g4d or Pla2g4e or Pla2g4f or Pla2g6 or Pnpla1 or LOC100768312 or Pla2g4b or Pla2g6.
- rtotalcoa c + 1-alkyl 2-lysoglycerol 3-phosphocholine => CoA + 1-alkyl 2-acylglycerol 3-phosphocholine in the cytosol. Acyl Coenzyme A:1-Alkyl-Sn-Glycero-3-Phosphocholine O-Acyltransferase, encoded by Lpcat2 or Lpcat3 or LOC103161085 or Lpcat4.
- acetyl-coa + 1-alkyl 2-lysoglycerol 3-phosphocholine => CoA + 1-alkyl 2-acteylglycerol 3-phosphocholine in the cytosol. alkyl glycerol phosphocholine acetyl transferase, encoded by LOC100768815 or Lpcat2 or LOC103161085 or Lpcat3 or Lpcat4 or Lpgat1.
- h2o + 1-alkyl 2-acteylglycerol 3-phosphocholine => H+ + acetate + 1-alkyl 2-lysoglycerol 3-phosphocholine in the cytosol. Platelet-activating factor acetylhydrolase, encoded by Pafah2 or (LOC100774126 and Pafah1b3) or Pafah1b1 or LOC100774126 or Pafah1b3.
- rtotalcoa c + lysophosphatidylinositol => CoA + 1-phosphatidyl-1d-myo-inositol(1-) in the cytosol. Lysophosphatidylinositol acyltransferase, encoded by Mboat7.
- h2o + phosphatidyl glycerol phosphate => phosphate + phosphatidylglycerol(1-) in the cytosol. Phosphatidylglycerol phosphate phosphatase (cho), encoded by Ptpmt1.
- h2o + phosphatidylglycerol(1-) => H+ + r total 2 position + 1 acyl phosphoglycerol in the cytosol. phospholipase A2 (phosphatidylglycerol), encoded by Pla2g2d or Pla2g10 or Pla2g2e or Pla2g2a.
- rtotalcoa c + 1 acyl phosphoglycerol => CoA + phosphatidylglycerol(1-) in the cytosol. Lysophosphatidylglycerol acyltransferase, encoded by Mboat1 or Lpgat1.
- h2o + trihexosyl ceramide => d-galactose + galactosyl glucosyl ceramide in the lysosome. Alpha-Galactosidase, Lysosomal, encoded by Gla and Psap.
- h2o + sn-glycero-3-phospho-1-inositol => H+ + glycerol 3-phosphate + myo-inositol in the cytosol. 1- (Sn-Glycero-3-Phospho)-1D-Myo-Inositol Glycerophosphohydrolase, encoded by Gde1.
- glycerol 3-phosphate + rtotalcoa c => CoA + lysophosphatidic acid in the cytosol. glycerol-3-phosphate acyltransferase, encoded by Gpam or Gpat3 or Gpat4 or Gpat2.
- h2o + sn-glycero-3-phospho-1-inositol <=> H+ + glycerol + 1d-myo-inositol 1-phosphate(2-) in the cytosol. Sn-Glycero-3-Phospho-1-Inositol Inositolphosphohydrolase, encoded by Gdpd2.
- h2o + ceramide 1-phosphate(2-) => phosphate + n-acylsphingosine in the cytosol. Ceramide phosphate Phosphatase, encoded by Plpp3 or Plpp1 or Plpp2 or Plpp5 or Plpp7.
- h2o + acetylcholine => H+ + acetate + choline c5h14no in the extracellular space. Acetylcholinesterase (EC 3.1.1.7, 3.1.1.8), encoded by Ache.
- h2o + sn-glycero-3-phosphocholine => H+ + glycerol 3-phosphate + choline c5h14no in the cytosol. Glycerophosphodiester phosphodiesterase (Glycerophosphocholine) (EC 3.1.4.2, 3.1.4.46), encoded by Gpcpd1.
- l-serine + phosphatidylcholine <=> phosphatidylserine + choline c5h14no in the cytosol. Phosphatidylserine synthase 1 cho, encoded by Ptdss1.
- acetyl-coa + choline c5h14no <=> CoA + acetylcholine in the cytosol. Choline O-acetyltransferase (EC 2.3.1.6), encoded by Chat.
- atp c10h12n5o13p3 + choline c5h14no => H+ + adp c10h12n5o10p2 + choline phosphate c5h13no4p in the cytosol. Choline kinase (EC 2.7.1.32), encoded by Chkb and Chka.
- H+ + ctp c9h12n3o14p3 + choline phosphate c5h13no4p => diphosphate + cdpcholine c14h25n4o11p2 in the cytosol. choline phosphate cytididyltransferase (EC 2.7.7.15), encoded by Pcyt1a or Pcyt1b.
- Diacylglycerol + cdpcholine c14h25n4o11p2 => H+ + phosphatidylcholine + cmp c9h12n3o8p in the cytosol. choline phosphotransferase, encoded by Cept1 or Chpt1.
- h2o + phosphatidylcholine => H+ + lysophosphatidylcholine + r total 2 position in the cytosol. Phospholipase A2, cytosolic, encoded by Pla2g6 or Pla2g3 or Pla2g4a or Pla2g12a or Pla2g5 or Pla2g2f or Pla2g4b or Pla2g4e or Pla2g4c or Pla2g4f or LOC100768312 or Pla2g2a or Pla2g2e or Pla2g4d.
- h2o + lysophosphatidylcholine => H+ + rtotal c + sn-glycero-3-phosphocholine in the cytosol. lysophospholipase, encoded by Pla2g4a or Lypla1 or LOC100759021.
- rtotalcoa c + lysophosphatidylcholine => CoA + phosphatidylcholine in the cytosol. Lysophosphatidylcholine acyltransferase, encoded by LOC100768815 or Lpcat2 or LOC103161085 or Lpcat3 or Lpcat4.
- l-serine + phosphatidylethanolamine <=> phosphatidylserine + ethanolamine in the cytosol. Phosphatidylserine synthase 2 cho, encoded by LOC100763873 or Ptdss2 or Ptdss1.
- atp c10h12n5o13p3 + ethanolamine => H+ + adp c10h12n5o10p2 + ethanolamine phosphate c2h7no4p in the cytosol. Ethanolamine kinase (EC 2.7.1.82), encoded by Etnk2 or Etnk1 or (Chkb and Chka).
- H+ + ctp c9h12n3o14p3 + ethanolamine phosphate c2h7no4p => diphosphate + cdpethanolamine c11h19n4o11p2 in the cytosol. phosphoethanolamine cytidyltransferase (EC 2.7.7.14), encoded by Pcyt2.
- Diacylglycerol + cdpethanolamine c11h19n4o11p2 => H+ + phosphatidylethanolamine + cmp c9h12n3o8p in the cytosol. ethanolamine phosphotransferase (EC 2.7.8.1), encoded by Cept1 or Selenoi.
- h2o + phosphatidylethanolamine => H+ + phosphatidate(2-) + ethanolamine in the cytosol. Phospholipase D, encoded by Pld1 or Pld3 or Pld2 or Pld4.
- h2o + phosphatidylethanolamine => H+ + lysophosphatidylethanolamine + r total 2 position in the cytosol. phospholipase A2 (phosphatidylethanolamine), encoded by Pla2g4d or Pla2g4f or Pla2g4b or Pla2g3 or Pla2g2f or LOC100761323 or Pla2g5 or Pla2g10 or Pla2g2d or Pla2g2e or Pla2g2a.
- h2o + lysophosphatidylethanolamine => H+ + r total 2 position + sn-glycerol-3-pe in the cytosol. Lysophospholipase, encoded by Lypla2 or Pnpla6 or Pla2g15 or Pla2g4a or Pnpla7 or Pnpla8 or Plb1 or Aspg or Clcf1.
- h2o + sn-glycerol-3-pe => H+ + glycerol 3-phosphate + ethanolamine in the cytosol. Sn-Glycero-3-Phosphoethanolamine Glycerophosphohydrolase, encoded by Gpcpd1.
- lysophosphatidylethanolamine + rtotalcoa c => CoA + phosphatidylethanolamine in the cytosol. Lysophosphatidylethanolamine acyltransferase, encoded by Lpcat2 or Lpcat3 or LOC103161085 or Lpcat4.
- H+ + phosphatidylserine <=> co2 + phosphatidylethanolamine in the cytosol. BiGGRxn49, encoded by Pisd.
- ethanolamine phosphate c2h7no4p + hexadecanal c16h32o => sphinganine 1 phosphate c18h39no5p in the cytosol. Sphinganine 1-phosphate aldolase, encoded by Sgpl1.
- h2o + phosphatidylserine => H+ + r total 2 position + lysophosphatidylserine in the cytosol. phospholipase A2 (phosphatidylserine), encoded by Ddhd1 or Pla1a.
- rtotalcoa c + lysophosphatidylserine => CoA + phosphatidylserine in the cytosol. Lysophosphatidylserine acyltransferase, encoded by Lpcat3 or Lpcat4 or Mboat1.
- H+ + rtotalcoa c + 2,2'-dilysocardiolipin => CoA + monolysocardiolipin in the cytosol. dilysocardiolipin acyltransferase, encoded by Lclat1.
- h2o + monolysocardiolipin => 2 H+ + r total 2 position + 2,2'-dilysocardiolipin in the cytosol. phospholipase A2 (monolysocardiolipin), encoded by Pla2g4a or Pla2g4c or Pla2g4d or Pla2g4e or Pla2g4f or Pla2g6 or Pnpla1 or Pla2g4b.
- h2o + dihydroxyacetone phosphate => phosphate + glycerone, dihydroxyacetone in the cytosol. alkaline phosphatase (EC 3.1.3, 3.1.3.1, 3.1.3.2), encoded by LOC100751774 or Alpl or LOC100751196 or LOC113833527 or LOC100750903.
- atp c10h12n5o13p3 + glycerone, dihydroxyacetone => H+ + adp c10h12n5o10p2 + dihydroxyacetone phosphate in the cytosol. dihydroxyacetone kinase (EC 2.7.1.29), encoded by Tkfc.